One subsystem of creinhardtii (AuReMe/aureme_docker), a genome-scale metabolic model of Chlamydomonas reinhardtii: 14 reactions and 17 genes.

reaction | equation | compartment | EC | gene rule | PMID
serine C-palmitoyltransferase | Palmitoyl-CoA (n-C16:0CoA) + L-Serine + H+ => 3-Dehydrosphinganine + CoA + CO2 | cytosol | 2.3.1.50 | Cre03.g146507.t1.1 and Cre04.g230144.t1.1 | -
3-dehydrosphinganine reductase | 3-Dehydrosphinganine + NADPH + H+ => Sphinganine + NADP+ | cytosol | 1.1.1.102 | Cre17.g702750.t1.2 | -
sphinganine oxidoreductase | Sphinganine + FAD <=> FADH2 + Sphingosine | cytosol | - | Cre12.g528550.t1.1 or Cre17.g720950.t1.1 | -
sphingosine kinase | Sphingosine + ATP => Sphingosine 1-phosphate + ADP + H+ | cytosol | - | Cre12.g530550.t1.1 or Cre10.g448650.t1.1 or Cre09.g393691.t1.1 | -
sphingosine 1-phosphate aldolase | Sphingosine 1-phosphate => Ethanolamine phosphate + Hexadecenal | cytosol | - | Cre03.g155051.t1.1 | -
Palmitoyl-CoA:sphingosine N-acyltransferase | Palmitoyl-CoA (n-C16:0CoA) + Sphingosine => CoA + Ceramide + H+ | cytosol | - | Cre17.g726400.t1.1 or Cre09.g401100.t1.2 or Cre12.g514300.t1.2 or Cre12.g504050.t1.1 or Cre12.g514000.t1.2 or Cre09.g400516.t1.1 | -
Ceramide amidohydrolase | Ceramide + H2O => Hexadecanoate (n-C16:0) + Sphingosine | cytosol | - | Cre05.g236500.t1.1 | -
sphinganine oxygen oxidoreductase (NADPH, 4-hydroxylating) | Sphinganine + NADPH + H+ + O2 => Phytosphingosine + NADP+ + H2O | cytosol | 1.14.13.169 | Cre02.g103500.t1.2 | -
sphinganine kinase | ATP + Sphinganine => ADP + Sphinganine 1-phosphate + H+ | cytosol | 2.7.1.91 | Cre12.g530550.t1.1 or Cre10.g448650.t1.1 or Cre09.g393691.t1.1 | -
sphinganine 1-phosphate aldolase | Sphinganine 1-phosphate => Ethanolamine phosphate + Hexadecanal | cytosol | - | Cre03.g155051.t1.1 | -
Palmitoyl-CoA:sphingosine N-acyltransferase | Palmitoyl-CoA (n-C16:0CoA) + Sphinganine => CoA + Dihydroceramide + H+ | cytosol | - | Cre17.g726400.t1.1 or Cre09.g401100.t1.2 or Cre12.g514300.t1.2 or Cre12.g504050.t1.1 or Cre12.g514000.t1.2 or Cre09.g400516.t1.1 | -
Dihydroceramide amidohydrolase | Dihydroceramide + H2O => Hexadecanoate (n-C16:0) + Sphinganine | cytosol | - | Cre05.g236500.t1.1 | -
sphinganine oxygen oxidoreductase (NADPH, 4-hydroxylating) | Dihydroceramide + NADPH + H+ + O2 => Phytoceramide + NADP+ + H2O | cytosol | - | Cre02.g103500.t1.2 | -
Phytoceramide amidohydrolase | Phytoceramide + H2O => Hexadecanoate (n-C16:0) + Phytosphingosine | cytosol | - | Cre05.g236500.t1.1 | -

Genes: Cre12.g528550.t1.1, Cre17.g720950.t1.1, Cre17.g702750.t1.2, Cre02.g103500.t1.2, Cre03.g146507.t1.1, Cre04.g230144.t1.1, Cre03.g155051.t1.1, Cre12.g530550.t1.1, Cre10.g448650.t1.1, Cre09.g393691.t1.1, Cre17.g726400.t1.1, Cre09.g401100.t1.2, Cre12.g514300.t1.2, Cre12.g504050.t1.1, Cre12.g514000.t1.2, Cre09.g400516.t1.1, Cre05.g236500.t1.1

Subsystem: Sphingolipid metabolism